Metabolic pathways - Enterobacter hormaechei subsp. xiangfangensis 34399 (part 6 of 10)
KEGG pathway eclx01100
Organism: Enterobacter hormaechei subsp. xiangfangensis 34399 (Prokaryotes > Bacteria > Enterobacteria > Enterobacter)
Projected from a reference pathway through KEGG orthologs, so not all of it need apply to this organism.

## Reductive pentose phosphate cycle (Calvin cycle) (module M00165, partly present)
13. From the product of step 11: D-Xylulose 5-phosphate <=> D-Ribulose 5-phosphate. Reaction R01529 (LI66_20890), as in step 4 of module M00004.
14. D-Ribulose 5-phosphate <=> D-Ribulose 1,5-bisphosphate. ATP + D-Ribulose 5-phosphate <=> ADP + D-Ribulose 1,5-bisphosphate (R01523, EC 2.7.1.19). Catalysed by phosphoribulokinase: LI66_20815.

## Methylcitrate cycle (module M00982, partly present)
1. Oxaloacetate + Propanoyl-CoA <=> 2-Methylcitrate. Reaction R00931. No gene is listed for this step.
2. 2-Methylcitrate <=> 2-Methyl-trans-aconitate. Reaction R11263. No gene is listed for this step.
3. 2-Methyl-trans-aconitate <=> (Z)-But-2-ene-1,2,3-tricarboxylate. Reaction R11264. No gene is listed for this step.
4. (Z)-But-2-ene-1,2,3-tricarboxylate <=> (2S,3R)-3-Hydroxybutane-1,2,3-tricarboxylate. (2S,3R)-3-Hydroxybutane-1,2,3-tricarboxylate <=> (Z)-But-2-ene-1,2,3-tricarboxylate + H2O (R04425, EC 4.2.1.99). Catalysed by aconitate hydratase 2 / 2-methylisocitrate dehydratase: LI66_03830; aconitate hydratase A / 2-methylisocitrate dehydratase: LI66_12195.
5. (2S,3R)-3-Hydroxybutane-1,2,3-tricarboxylate <=> Succinate. (2S,3R)-3-Hydroxybutane-1,2,3-tricarboxylate <=> Pyruvate + Succinate (R00409, EC 4.1.3.30). Catalysed by isocitrate/methylisocitrate lyase: LI66_01395.
6. Succinate <=> Fumarate. Reaction R02164 (sdhA, sdhB, sdhC, sdhD, LI66_02025, LI66_02020, LI66_02015, LI66_02010), as in step 8 of module M00009.
7. Fumarate <=> (S)-Malate. Reaction R01082 (LI66_09425, LI66_09765, LI66_14220, fumC), as in step 9 of module M00009.
8. (S)-Malate <=> Oxaloacetate. Reaction R00342 (LI66_20245), as in step 10 of module M00009. Alternatively: Reaction R00361 (LI66_15105), as in step 10 of module M00009.

## Cysteine biosynthesis, methionine => cysteine (module M00609, partly present)
1. L-Methionine <=> S-Adenosyl-L-methionine. Reaction R00177 (LI66_18720), as in step 1 of module M00034.
2. S-Adenosyl-L-methionine <=> S-Adenosyl-L-homocysteine. Reaction R10404. No gene is listed for this step.
3. S-Adenosyl-L-homocysteine <=> S-Ribosyl-L-homocysteine. S-Adenosyl-L-homocysteine + H2O <=> S-Ribosyl-L-homocysteine + Adenine (R00194, EC 3.2.2.9). Catalysed by adenosylhomocysteine nucleosidase: LI66_04030.
4. S-Ribosyl-L-homocysteine <=> L-Homocysteine. S-Ribosyl-L-homocysteine <=> (S)-4,5-Dihydroxypentane-2,3-dione + L-Homocysteine (R01291, EC 4.4.1.21). Catalysed by S-ribosylhomocysteine lyase: LI66_17495.
5. L-Homocysteine <=> L-Cystathionine. Reaction R10305. No gene is listed for this step.
6. L-Cystathionine <=> L-Cysteine. Reaction R01001 (LI66_09400), as in step 2 of module M00338.

## Lysine degradation, bacteria, L-lysine => succinate (module M00956, partly present)
1. L-Lysine <=> Cadaverine. L-Lysine <=> Cadaverine + CO2 (R00462, EC 4.1.1.18). Catalysed by lysine decarboxylase: LI66_04155.
2. Cadaverine <=> 5-Aminopentanal. Cadaverine + 2-Oxoglutarate <=> 5-Aminopentanal + L-Glutamate (R12214, EC 2.6.1.82). Catalysed by putrescine aminotransferase: LI66_19490.
3. 5-Aminopentanal <=> 5-Aminopentanoate. 5-Aminopentanal + NAD+ + H2O <=> 5-Aminopentanoate + NADH + H+ (R12215, EC 1.2.1.19). Catalysed by aminobutyraldehyde dehydrogenase: LI66_11420.
4. 5-Aminopentanoate <=> 5-Oxopentanoate. Reaction R02274. No gene is listed for this step.
5. 5-Oxopentanoate <=> Glutarate. 5-Oxopentanoate + NAD+ + H2O <=> Glutarate + NADH + H+ (R02401, EC 1.2.1.20). Catalysed by succinate-semialdehyde dehydrogenase / glutarate-semialdehyde dehydrogenase: LI66_02980, gabD (LI66_20265).
6. Glutarate + 2-Oxoglutarate <=> (S)-2-Hydroxyglutarate + Succinate. Reaction R12216. No gene is listed for this step.
7. (S)-2-Hydroxyglutarate <=> 2-Oxoglutarate. Reaction R12217. No gene is listed for this step.

## Adenine ribonucleotide degradation, AMP => Urate (module M00958, partly present)
1. AMP <=> IMP. Reaction R00181. No gene is listed for this step.
2. IMP <=> Inosine. IMP + H2O <=> Inosine + Orthophosphate (R01126, EC 3.1.3.5, 3.1.3.-). Catalysed by 5'-nucleotidase: LI66_06085; 5'/3'-nucleotidase: surE (LI66_17825); 5'-nucleotidase / UDP-sugar diphosphatase: ushA (LI66_05185); GMP/IMP 5'-nucleotidase: LI66_20965.
3. From the substrate of step 1: AMP <=> Adenosine. AMP + H2O <=> Adenosine + Orthophosphate (R00183, EC 3.1.3.5). Catalysed by 5'-nucleotidase: LI66_06085; 5'/3'-nucleotidase: surE; 5'-nucleotidase / UDP-sugar diphosphatase: ushA.
4. Adenosine <=> Inosine. Adenosine + H2O <=> Inosine + Ammonia (R01560, EC 3.5.4.4). Catalysed by adenosine deaminase: LI66_09735; purine-nucleoside/S-methyl-5'-thioadenosine phosphorylase / adenosine deaminase: LI66_16550.
5. Inosine <=> Hypoxanthine. Inosine + Orthophosphate <=> Hypoxanthine + alpha-D-Ribose 1-phosphate (R01863, EC 2.4.2.1). Catalysed by purine-nucleoside phosphorylase: deoD (LI66_03240); purine-nucleoside/S-methyl-5'-thioadenosine phosphorylase / adenosine deaminase: LI66_16550; purine/pyrimidine-nucleoside phosphorylase: LI66_04635.
6. Hypoxanthine <=> Xanthine. Reaction R01768 or R01769. No gene is listed for this step.
7. Xanthine <=> Urate. Reaction R02103 or R02107. No gene is listed for this step.

## GABA (gamma-Aminobutyrate) shunt (module M00027, partly present)
1. L-Glutamate <=> 4-Aminobutanoate. Reaction R00261. No gene is listed for this step.
2. 4-Aminobutanoate <=> Succinate semialdehyde. 4-Aminobutanoate + 2-Oxoglutarate <=> Succinate semialdehyde + L-Glutamate (R01648, EC 2.6.1.19). Catalysed by 4-aminobutyrate aminotransferase: LI66_21235.
3. Succinate semialdehyde <=> Succinate. Succinate semialdehyde + NAD+ + H2O <=> Succinate + NADH + H+ (R00713, EC 1.2.1.16, 1.2.1.24). Catalysed by succinate-semialdehyde dehydrogenase / glutarate-semialdehyde dehydrogenase: LI66_02980, gabD; succinate-semialdehyde dehydrogenase: LI66_10735. Alternatively: Succinate semialdehyde + NADP+ + H2O <=> Succinate + NADPH + H+ (R00714, EC 1.2.1.16, 1.2.1.79). Catalysed by succinate-semialdehyde dehydrogenase / glutarate-semialdehyde dehydrogenase: LI66_02980, gabD; succinate-semialdehyde dehydrogenase: LI66_10735.

## C1-unit interconversion, prokaryotes (module M00140, partly present)
1. Tetrahydrofolate <=> 5,10-Methylenetetrahydrofolate. 5,10-Methylenetetrahydrofolate + Glycine + H2O <=> Tetrahydrofolate + L-Serine (R00945, EC 2.1.2.1). Catalysed by glycine hydroxymethyltransferase: LI66_16330.
2. 5,10-Methylenetetrahydrofolate <=> 5,10-Methenyltetrahydrofolate. 5,10-Methylenetetrahydrofolate + NADP+ <=> 5,10-Methenyltetrahydrofolate + NADPH (R01220, EC 1.5.1.5). Catalysed by methylenetetrahydrofolate dehydrogenase (NADP+) / methenyltetrahydrofolate cyclohydrolase: LI66_05315.
3. 5,10-Methenyltetrahydrofolate <=> 10-Formyltetrahydrofolate. 5,10-Methenyltetrahydrofolate + H2O <=> 10-Formyltetrahydrofolate + H+ (R01655, EC 3.5.4.9). Catalysed by methylenetetrahydrofolate dehydrogenase (NADP+) / methenyltetrahydrofolate cyclohydrolase: LI66_05315.
4. 10-Formyltetrahydrofolate <=> Tetrahydrofolate. Reaction R00943. No gene is listed for this step.

## Isoleucine biosynthesis, pyruvate => 2-oxobutanoate (module M00535, partly present)
1. Pyruvate <=> (R)-2-Methylmalate. Reaction R07399. No gene is listed for this step.
2. (R)-2-Methylmalate <=> 2-Methylmaleate. (R)-2-Methylmalate <=> 2-Methylmaleate + H2O (R03896, EC 4.2.1.35). Catalysed by 3-isopropylmalate/(R)-2-methylmalate dehydratase large subunit: LI66_03600; 3-isopropylmalate/(R)-2-methylmalate dehydratase small subunit: leuD.
3. 2-Methylmaleate <=> D-erythro-3-Methylmalate. 2-Methylmaleate + H2O <=> D-erythro-3-Methylmalate (R03898, EC 4.2.1.35). Catalysed by 3-isopropylmalate/(R)-2-methylmalate dehydratase large subunit: LI66_03600; 3-isopropylmalate/(R)-2-methylmalate dehydratase small subunit: leuD.
4. D-erythro-3-Methylmalate <=> 2-Oxobutanoate. 2-Oxobutanoate + CO2 + NADH + H+ <=> D-erythro-3-Methylmalate + NAD+ (R00994, EC 1.1.1.85). Catalysed by 3-isopropylmalate dehydrogenase: LI66_03605.

## Guanine ribonucleotide degradation, GMP => Urate (module M00959, partly present)
1. GMP <=> Guanosine. GMP + H2O <=> Guanosine + Orthophosphate (R01227, EC 3.1.3.5, 3.1.3.-). Catalysed by 5'-nucleotidase: LI66_06085; 5'/3'-nucleotidase: surE; 5'-nucleotidase / UDP-sugar diphosphatase: ushA; GMP/IMP 5'-nucleotidase: LI66_20965.
2. Guanosine <=> Guanine. Guanosine + Orthophosphate <=> Guanine + alpha-D-Ribose 1-phosphate (R02147, EC 2.4.2.1). Catalysed by purine-nucleoside phosphorylase: deoD; purine-nucleoside/S-methyl-5'-thioadenosine phosphorylase / adenosine deaminase: LI66_16550; purine/pyrimidine-nucleoside phosphorylase: LI66_04635.
3. Guanine <=> Xanthine. Reaction R01676. No gene is listed for this step.
4. Xanthine <=> Urate. Reaction R02103 or R02107. No gene is listed for this step.

## GDP-DDmanHep biosynthesis, sedoheptulose-7P => GDP-DDmanHep (module M01028, partly present)
1. Sedoheptulose 7-phosphate <=> D-glycero-alpha-D-manno-Heptose 7-phosphate (R09769, EC 5.3.1.28). Catalysed by D-sedoheptulose 7-phosphate isomerase: gmhA.
2. D-glycero-alpha-D-manno-Heptose 7-phosphate <=> D-glycero-alpha-D-manno-Heptose 1,7-bisphosphate. Reaction R09770. No gene is listed for this step.
3. D-glycero-alpha-D-manno-Heptose 1,7-bisphosphate <=> D-glycero-alpha-D-manno-Heptose 1-phosphate. D-glycero-alpha-D-manno-Heptose 1,7-bisphosphate + H2O <=> D-glycero-alpha-D-manno-Heptose 1-phosphate + Orthophosphate (R09771, EC 3.1.3.83). Catalysed by D-glycero-D-manno-heptose 1,7-bisphosphate phosphatase: LI66_04225.
4. D-glycero-alpha-D-manno-Heptose 1-phosphate <=> GDP-D-glycero-alpha-D-manno-heptose. Reaction R09772. No gene is listed for this step.

## Further reactions
3-Hydroxypropionyl-CoA <=> Propenoyl-CoA. 3-Hydroxypropionyl-CoA <=> Propenoyl-CoA + H2O (R03045, EC 4.2.1.17). Catalysed by enoyl-CoA hydratase: LI66_10270; 3-hydroxyacyl-CoA dehydrogenase / enoyl-CoA hydratase / 3-hydroxybutyryl-CoA epimerase: fadJ; 3-hydroxyacyl-CoA dehydrogenase / enoyl-CoA hydratase / 3-hydroxybutyryl-CoA epimerase / enoyl-CoA isomerase: fadB.
Propenoyl-CoA <=> Propanoyl-CoA. Propanoyl-CoA + NADP+ <=> Propenoyl-CoA + NADPH + H+ (R00919, EC 1.3.1.-). Catalysed by acrylyl-CoA reductase (NADPH): LI66_20330.
2-Hydroxymuconate <=> gamma-Oxalocrotonate (R03966, EC 5.3.2.6). Catalysed by 4-oxalocrotonate tautomerase: LI66_11265.
Acetaldehyde <=> Acetyl-CoA. Acetaldehyde + CoA + NAD+ <=> Acetyl-CoA + NADH + H+ (R00228, EC 1.2.1.10). Catalysed by acetaldehyde dehydrogenase / alcohol dehydrogenase: LI66_12395.
2-Hydroxy-5-methyl-cis,cis-muconate <=> 2-Oxo-5-methyl-cis-muconate (R05389, EC 5.3.2.6). Catalysed by 4-oxalocrotonate tautomerase: LI66_11265.
3-Oxo-OPC8-CoA <=> OPC6-CoA. OPC6-CoA + Acetyl-CoA <=> CoA + 3-Oxo-OPC8-CoA (R07891, EC 2.3.1.16). Catalysed by acetyl-CoA acyltransferase: fadI, fadA.
3-Oxo-OPC6-CoA <=> OPC4-CoA. OPC4-CoA + Acetyl-CoA <=> CoA + 3-Oxo-OPC6-CoA (R07895, EC 2.3.1.16). Catalysed by acetyl-CoA acyltransferase: fadI, fadA.
3-Oxo-OPC4-CoA <=> (+)-7-Isojasmonic acid CoA. (+)-7-Isojasmonic acid CoA + Acetyl-CoA <=> CoA + 3-Oxo-OPC4-CoA (R07899, EC 2.3.1.16). Catalysed by acetyl-CoA acyltransferase: fadI, fadA.
N-Acetyl-D-glucosaminyldiphosphodolichol <=> N,N'-Chitobiosyldiphosphodolichol. UDP-N-acetyl-D-glucosamine + N-Acetyl-D-glucosaminyldiphosphodolichol <=> UDP + N,N'-Chitobiosyldiphosphodolichol (R05970, EC 2.4.1.141). Catalysed by beta-1,4-N-acetylglucosaminyltransferase: LI66_14475.
2-Oxoglutarate <=> L-Glutamate. L-Glutamate + NADP+ + H2O <=> 2-Oxoglutarate + Ammonia + NADPH + H+ (R00248, EC 1.4.1.13, 1.4.1.4). Catalysed by glutamate dehydrogenase (NADP+): LI66_08945; glutamate synthase (NADPH) large chain: gltB (LI66_20165); glutamate synthase (NADPH) small chain: LI66_20170.
trans-Anhydromevalonate 5-phosphate <=> Isopentenyl phosphate. trans-Anhydromevalonate 5-phosphate <=> Isopentenyl phosphate + CO2 (R12895, EC 4.1.1.126). Catalysed by flavin prenyltransferase: LI66_15495, LI66_17785.
L-Lysine <=> D-Lysine (R00460, EC 5.1.1.10). Catalysed by amino-acid racemase: LI66_18225.
L-2-Aminoadipate <=> 2-Oxoadipate. L-2-Aminoadipate + 2-Oxoglutarate <=> 2-Oxoadipate + L-Glutamate (R01939, EC 2.6.1.39). Catalysed by 2-aminoadipate transaminase: LI66_17315.
2-Oxoadipate <=> (R)-2-Hydroxyglutarate. 2-Oxoadipate + Oxygen <=> (R)-2-Hydroxyglutarate + CO2 (R13011, EC 1.13.11.93). Catalysed by 2-oxoadipate dioxygenase/decarboxylase: LI66_10540.
(R)-2-Hydroxyglutarate <=> 2-Oxoglutarate (R13036, EC 1.1.-.-). Catalysed by (R)-2-hydroxyglutarate dehydrogenase: LI66_09265.
Hydrogenobyrinate a,c diamide <=> Cob(II)yrinate a,c diamide. Hydrogenobyrinate a,c diamide + Cobalt ion + ATP + H2O <=> Cob(II)yrinate a,c diamide + Orthophosphate + ADP + H+ (R05227, EC 6.6.1.2). Catalysed by cobaltochelatase CobS: LI66_23790.
Hydroxypyruvate <=> D-Glycerate. D-Glycerate + NAD+ <=> Hydroxypyruvate + NADH + H+ (R01388, EC 1.1.1.81). Catalysed by glyoxylate/hydroxypyruvate/2-ketogluconate reductase: LI66_01115; glyoxylate/hydroxypyruvate reductase: ghrA (LI66_07985).
D-Glycerate <=> 2-Phospho-D-glycerate. D-Glycerate + ATP <=> 2-Phospho-D-glycerate + ADP (R08572, EC 2.7.1.165). Catalysed by glycerate 2-kinase: LI66_17965, LI66_19710.
2-Phosphoglycolate <=> Glycolate. 2-Phosphoglycolate + H2O <=> Glycolate + Orthophosphate (R01334, EC 3.1.3.18). Catalysed by phosphoglycolate phosphatase: LI66_20885.
Glyoxylate + L-Glutamate <=> 2-Oxoglutarate + Glycine. Glycine + 2-Oxoglutarate <=> Glyoxylate + L-Glutamate (R00372, EC 2.6.1.-). Catalysed by 2-aminoadipate transaminase: LI66_17315.
Glyoxylate <=> Glycine. L-Alanine + Glyoxylate <=> Pyruvate + Glycine (R00369, EC 2.6.1.-). Catalysed by 2-aminoadipate transaminase: LI66_17315.
Hydroxypyruvate <=> D-Glycerate. D-Glycerate + NADP+ <=> Hydroxypyruvate + NADPH + H+ (R01392, EC 1.1.1.79, 1.1.1.81). Catalysed by glyoxylate/hydroxypyruvate/2-ketogluconate reductase: LI66_01115; glyoxylate/hydroxypyruvate reductase: ghrA.
Uridine <=> alpha-D-Ribose 1-phosphate. Uridine + Orthophosphate <=> Uracil + alpha-D-Ribose 1-phosphate (R01876, EC 2.4.2.2, 2.4.2.3). Catalysed by uridine phosphorylase: LI66_01030; purine/pyrimidine-nucleoside phosphorylase: LI66_04635.
D-Ribulose 1-phosphate <=> Glycerone phosphate. D-Ribulose 1-phosphate <=> Glycerone phosphate + Glycolaldehyde (R12696, EC 4.1.2.17). Catalysed by L-fuculose-phosphate aldolase: LI66_04820.
D-Xylulose <=> D-Xylulose 5-phosphate. ATP + D-Xylulose <=> ADP + D-Xylulose 5-phosphate (R01639, EC 2.7.1.17). Catalysed by xylulokinase: LI66_21830.
Cob(II)yrinate a,c diamide <=> Adenosyl cobyrinate a,c diamide. 2 ATP + 2 Cob(II)yrinate a,c diamide + [Reduced NADPH---hemoprotein reductase] <=> 2 Triphosphate + 2 Adenosyl cobyrinate a,c diamide + [Oxidized NADPH---hemoprotein reductase] (R12184, EC 2.5.1.17). Catalysed by cob(I)alamin adenosyltransferase: LI66_12240.
trans-Cinnamate <=> cis-3-(3-Carboxyethenyl)-3,5-cyclohexadiene-1,2-diol. trans-Cinnamate + Oxygen + NADH + H+ <=> cis-3-(3-Carboxyethenyl)-3,5-cyclohexadiene-1,2-diol + NAD+ (R06783, EC 1.14.12.19). Catalysed by 3-phenylpropionate/trans-cinnamate dioxygenase ferredoxin reductase component: LI66_18670.
(GlcNAc)4 (Man)3 (Asn)1 <=> (GlcNAc)5 (Man)3 (Asn)1. UDP-N-acetyl-D-glucosamine + G00015 <=> UDP + G00019 (R05986, EC 2.4.1.144). Catalysed by beta-1,4-mannosyl-glycoprotein beta-1,4-N-acetylglucosaminyltransferase: LI66_10060.
3,4-Dihydroxy-L-phenylalanine <=> 4,5-seco-Dopa. 3,4-Dihydroxy-L-phenylalanine + Oxygen <=> 4,5-seco-Dopa (R08836, EC 1.13.11.-). Catalysed by 4,5-DOPA dioxygenase extradiol: LI66_19310.
Coproporphyrin III <=> Fe-coproporphyrin III. Fe-coproporphyrin III + 2 H+ <=> Coproporphyrin III + Fe2+ (R11329, EC 4.99.1.9). Catalysed by protoporphyrin/coproporphyrin ferrochelatase: LI66_05165.
L-Leucine <=> 4-Methyl-2-oxopentanoate. L-Leucine + 2-Oxoglutarate <=> 4-Methyl-2-oxopentanoate + L-Glutamate (R01090, EC 2.6.1.42). Catalysed by branched-chain amino acid aminotransferase: LI66_22050.
Oxaloacetate <=> L-Aspartate. L-Aspartate + 2-Oxoglutarate <=> Oxaloacetate + L-Glutamate (R00355, EC 2.6.1.1). Catalysed by aspartate aminotransferase: LI66_07605.
Pyruvate <=> L-Alanine. L-Alanine + 2-Oxoglutarate <=> Pyruvate + L-Glutamate (R00258, EC 2.6.1.2). Catalysed by alanine-synthesizing transaminase: LI66_15365.
N-Acetyl-L-citrulline <=> L-Citrulline. N-Acetyl-L-citrulline + H2O <=> Acetate + L-Citrulline (R09107, EC 3.5.1.16). Catalysed by acetylornithine deacetylase: LI66_22165.
Anthraniloyl-CoA <=> 2-Methylquinolin-4-ol. Anthraniloyl-CoA + 2 Malonyl-CoA <=> 2-Methylquinolin-4-ol + 3 CO2 + 3 CoA (R12049, EC 2.3.1.-). Catalysed by acyl carrier protein: LI66_08285, LI66_21330, LI66_21335.
Indoleglycerol phosphate <=> Indole. Indoleglycerol phosphate <=> Indole + D-Glyceraldehyde 3-phosphate (R02340, EC 4.2.1.20). Catalysed by tryptophan synthase alpha chain: LI66_12280; tryptophan synthase beta chain: LI66_12275.
Acetate <=> Acetyl-CoA. ATP + Acetate + CoA <=> AMP + Diphosphate + Acetyl-CoA (R00235, EC 6.2.1.1). Catalysed by acetyl-CoA synthetase: LI66_01680.
CO2 <=> Formate. CO2 + Hydrogen <=> Formate (R12754, EC 1.17.98.5). Catalysed by formate dehydrogenase (hydrogenase) / hydrogen-dependent carbon dioxide reductase: LI66_01700, LI66_01705, LI66_09320.
5,10-Methylenetetrahydrofolate <=> 5-Methyltetrahydrofolate. 5-Methyltetrahydrofolate + NAD+ <=> 5,10-Methylenetetrahydrofolate + NADH + H+ (R07168, EC 1.5.1.54). Catalysed by methylenetetrahydrofolate reductase (NADH): metF (LI66_22190).
Thiamin monophosphate <=> Thiamine. Thiamin monophosphate + H2O <=> Thiamine + Orthophosphate (R02135, EC 3.1.3.100). Catalysed by ribosome biogenesis GTPase / thiamine phosphate phosphatase: LI66_02050.
2-trans,6-trans-Farnesal <=> Farnesoic acid. 2-trans,6-trans-Farnesal + NAD+ + H2O <=> Farnesoic acid + NADH + H+ (R08146, EC 1.2.1.3). Catalysed by aldehyde dehydrogenase (NAD+): LI66_02935.
5-Hydroxyisourate <=> 5-Hydroxy-2-oxo-4-ureido-2,5-dihydro-1H-imidazole-5-carboxylate. 5-Hydroxyisourate + H2O <=> 5-Hydroxy-2-oxo-4-ureido-2,5-dihydro-1H-imidazole-5-carboxylate (R06601, EC 3.5.2.17). Catalysed by 5-hydroxyisourate hydrolase: LI66_00430.
L-Threonine <=> 2-Oxobutanoate. L-Threonine <=> 2-Oxobutanoate + Ammonia (R00996, EC 4.3.1.19). Catalysed by threonine dehydratase: LI66_19700, LI66_22040.
(Gal)1 (GlcNAc)2 (S)1 <=> (Gal)1 (GlcNAc)1 (S)1. G13074 + H2O <=> G01391 + N-Acetyl-D-glucosamine (R07809, EC 3.2.1.52). Catalysed by hexosaminidase: LI66_02485.
(Gal)1 (GlcNAc)2 (S)2 <=> (Gal)1 (GlcNAc)1 (S)1. G13073 + H2O <=> G01391 + N-Acetyl-D-glucosamine 6-sulfate (R07810, EC 3.2.1.52). Catalysed by hexosaminidase: LI66_02485.
7,8-Dihydroneopterin 3'-triphosphate <=> 6-Pyruvoyltetrahydropterin. 7,8-Dihydroneopterin 3'-triphosphate <=> 6-Pyruvoyltetrahydropterin + Triphosphate (R04286, EC 4.2.3.12). Catalysed by 6-pyruvoyltetrahydropterin/6-carboxytetrahydropterin synthase: LI66_17895.
N-Acetyl-D-mannosamine <=> N-Acetyl-D-mannosamine 6-phosphate. ATP + N-Acetyl-D-mannosamine <=> ADP + N-Acetyl-D-mannosamine 6-phosphate (R02705, EC 2.7.1.60). Catalysed by N-acylmannosamine kinase: LI66_20180.
Ammonia <=> L-Glutamine. ATP + L-Glutamate + Ammonia <=> ADP + Orthophosphate + L-Glutamine (R00253, EC 6.3.1.2). Catalysed by glutamine synthetase: glnA (LI66_22550).
(2R)-3-Sulfolactate <=> 3-Sulfopyruvate. (2R)-3-Sulfolactate + NAD+ <=> 3-Sulfopyruvate + NADH + H+ (R07136, EC 1.1.1.37). Catalysed by malate dehydrogenase: LI66_20245.
L-Aspartate 4-semialdehyde <=> L-2,4-Diaminobutanoate. L-Glutamate + L-Aspartate 4-semialdehyde <=> 2-Oxoglutarate + L-2,4-Diaminobutanoate (R06977, EC 2.6.1.76). Catalysed by diaminobutyrate-2-oxoglutarate transaminase: LI66_14740.
O-Phospho-L-homoserine <=> L-Threonine. O-Phospho-L-homoserine + H2O <=> L-Threonine + Orthophosphate (R01466, EC 4.2.3.1). Catalysed by threonine synthase: LI66_03355.
Reduced FMN <=> FMN. Reduced FMN + NAD+ <=> FMN + NADH + H+ (R05705, EC 1.5.1.36, 1.5.1.41). Catalysed by flavin reductase (NADH): hpaC (LI66_03015); NAD(P)H-flavin reductase: fre (LI66_01085).
1-Dephospho-KDO2-lipid A <=> 1-PEtN-KDO2-lipid A. Phosphatidylethanolamine + 1-Dephospho-KDO2-lipid A <=> Diacylglycerol + 1-PEtN-KDO2-lipid A (R12202, EC 2.7.8.43). Catalysed by lipid A ethanolaminephosphotransferase: LI66_09595.
L-Serine <=> Pyruvate. L-Serine <=> Pyruvate + Ammonia (R00220, EC 4.3.1.17, 4.3.1.19). Catalysed by L-serine dehydratase: LI66_13065, LI66_18025; threonine dehydratase: LI66_19700, LI66_22040.
3-Aminopropanal <=> beta-Alanine. 3-Aminopropanal + NAD+ + H2O <=> beta-Alanine + NADH + H+ (R00904, EC 1.2.1.3). Catalysed by aldehyde dehydrogenase (NAD+): LI66_02935.
8-Amino-7-(carboxyamino)nonanoate <=> Dethiobiotin. 8-Amino-7-(carboxyamino)nonanoate + ATP <=> Dethiobiotin + ADP + Orthophosphate (R12934, EC 6.3.3.3). Catalysed by dethiobiotin synthetase: bioD, LI66_09985.
Decaprenol phosphate + UDP-N-acetyl-D-glucosamine <=> GlcNAc-pyrophosphoryldecaprenol. UDP-N-acetyl-D-glucosamine + Decaprenol phosphate <=> UMP + GlcNAc-pyrophosphoryldecaprenol (R12075, EC 2.7.8.35). Catalysed by UDP-GlcNAc:undecaprenyl-phosphate/decaprenyl-phosphate GlcNAc-1-phosphate transferase: LI66_00825.
S-Adenosyl-L-methionine <=> S-Adenosyl-L-homocysteine. S-Adenosyl-L-methionine + DNA cytosine <=> S-Adenosyl-L-homocysteine + 5-Methylcytosine in DNA (R04858, EC 2.1.1.37). Catalysed by DNA (cytosine-5)-methyltransferase 1: LI66_14175.
1D-myo-Inositol 3-phosphate <=> myo-Inositol. 1D-myo-Inositol 3-phosphate + H2O <=> myo-Inositol + Orthophosphate (R01187, EC 3.1.3.25). Catalysed by myo-inositol-1(or 4)-monophosphatase: LI66_16300.
Glycerone <=> Glycerone phosphate. ATP + Glycerone <=> ADP + Glycerone phosphate (R01011, EC 2.7.1.29). Catalysed by glycerone kinase: LI66_20150.
N4-Acetylaminobutanal <=> 4-Acetamidobutanoate. N4-Acetylaminobutanal + NAD+ + H2O <=> 4-Acetamidobutanoate + NADH + H+ (R05050, EC 1.2.1.3). Catalysed by aldehyde dehydrogenase (NAD+): LI66_02935.
6-Phospho-D-gluconate <=> 2-Dehydro-3-deoxy-6-phospho-D-gluconate. 6-Phospho-D-gluconate <=> 2-Dehydro-3-deoxy-6-phospho-D-gluconate + H2O (R02036, EC 4.2.1.12). Catalysed by phosphogluconate dehydratase: LI66_13605.
(S)-Malate <=> Pyruvate + CO2. (S)-Malate + NADP+ <=> Pyruvate + CO2 + NADPH + H+ (R00216, EC 1.1.1.40). Catalysed by malate dehydrogenase (oxaloacetate-decarboxylating)(NADP+): LI66_15875.
sn-Glycerol 3-phosphate <=> 1-Acyl-sn-glycerol 3-phosphate. sn-Glycerol 3-phosphate + Acyl-CoA <=> 1-Acyl-sn-glycerol 3-phosphate + CoA (R00851, EC 2.3.1.15). Catalysed by glycerol-3-phosphate O-acyltransferase: LI66_01520.
1-Acyl-sn-glycerol 3-phosphate <=> Phosphatidate. Phosphatidate + CoA <=> 1-Acyl-sn-glycerol 3-phosphate + Acyl-CoA (R02241, EC 2.3.1.51). Catalysed by 1-acyl-sn-glycerol-3-phosphate acyltransferase: LI66_19205.
2,5-Dioxopentanoate <=> 2-Oxoglutarate. 2,5-Dioxopentanoate + NADP+ + H2O <=> 2-Oxoglutarate + NADPH + H+ (R00264, EC 1.2.1.3). Catalysed by aldehyde dehydrogenase (NAD+): LI66_02935.
(S)-1-Pyrroline-5-carboxylate <=> L-Proline. L-Proline + NAD+ <=> (S)-1-Pyrroline-5-carboxylate + NADH + H+ (R01248, EC 1.5.1.2). Catalysed by pyrroline-5-carboxylate reductase: LI66_04610.
1,6-Anhydro-N-acetyl-beta-muramate <=> N-Acetylmuramic acid 6-phosphate. ATP + 1,6-Anhydro-N-acetyl-beta-muramate + H2O <=> ADP + N-Acetylmuramic acid 6-phosphate (R12755, EC 2.7.1.170). Catalysed by anhydro-N-acetylmuramic acid kinase: anmK (LI66_09645).
Prephenate <=> L-Arogenate. Oxaloacetate + L-Arogenate <=> L-Aspartate + Prephenate (R01731, EC 2.6.1.57). Catalysed by aromatic-amino-acid transaminase: LI66_01585.
Pectin <=> Pectate. Pectin + n H2O <=> n Methanol + Pectate (R02362, EC 3.1.1.11). Catalysed by pectinesterase: LI66_06460.
L-Ornithine <=> D-Ornithine (R00672, EC 5.1.1.10). Catalysed by amino-acid racemase: LI66_18225.
L-Arogenate <=> L-Phenylalanine. L-Arogenate <=> L-Phenylalanine + H2O + CO2 (R00691, EC 4.2.1.51). Catalysed by chorismate mutase / prephenate dehydratase: pheA.
N-Acetyl-D-glucosamine <=> N-Acetyl-D-glucosamine 6-phosphate. ATP + N-Acetyl-D-glucosamine <=> ADP + N-Acetyl-D-glucosamine 6-phosphate (R01201, EC 2.7.1.59). Catalysed by N-acetylglucosamine kinase: LI66_08410.
L-Ornithine <=> Putrescine. L-Ornithine <=> Putrescine + CO2 (R00670, EC 4.1.1.17). Catalysed by ornithine decarboxylase: LI66_06160, LI66_18880.
Nitrate <=> Nitrite. Nitrate + Hydroquinone <=> Nitrite + Quinone + H2O (R09497, EC 1.7.5.1). Catalysed by nitrate reductase / nitrite oxidoreductase, alpha subunit: narZ; nitrate reductase / nitrite oxidoreductase, beta subunit: narH; nitrate reductase gamma subunit: narI.
Hexadecanoic acid <=> Palmitoyl-CoA. ATP + Hexadecanoic acid + CoA <=> AMP + Palmitoyl-CoA + Diphosphate (R01280, EC 6.2.1.3). Catalysed by long-chain-fatty-acid---CoA ligase: LI66_13025.
Ubiquinone + NADH + H+ => Ubiquinol + NAD+. Ubiquinone + NADH + H+ + 4 H+ <=> Ubiquinol + NAD+ + 4 H+ (R11945, EC 7.1.1.2). Catalysed by NADH-quinone oxidoreductase subunit A: LI66_15355; NADH-quinone oxidoreductase subunit B: LI66_15350; NADH-quinone oxidoreductase subunit E: LI66_15340; NADH-quinone oxidoreductase subunit F: LI66_15335; NADH-quinone oxidoreductase subunit G: LI66_15330; NADH-quinone oxidoreductase subunit H: LI66_15325; NADH-quinone oxidoreductase subunit I: LI66_15320; NADH-quinone oxidoreductase subunit J: LI66_15315; NADH-quinone oxidoreductase subunit K: LI66_15310; NADH-quinone oxidoreductase subunit L: LI66_15305; NADH-quinone oxidoreductase subunit M: LI66_15300; NADH-quinone oxidoreductase subunit N: LI66_15295; NADH-quinone oxidoreductase subunit C/D: LI66_15345.
D-Ribose 5-phosphate <=> 5-Phospho-alpha-D-ribose 1-diphosphate. ATP + D-Ribose 5-phosphate <=> AMP + 5-Phospho-alpha-D-ribose 1-diphosphate (R01049, EC 2.7.6.1). Catalysed by ribose-phosphate pyrophosphokinase: LI66_12585.
2-Oxoadipate <=> Glutaryl-CoA. 2-Oxoadipate + CoA + NAD+ <=> Glutaryl-CoA + CO2 + NADH + H+ (R01933, EC 1.2.1.-). Catalysed by dihydrolipoyl dehydrogenase: LI66_03815; 2-oxoglutarate dehydrogenase E2 component (dihydrolipoamide succinyltransferase): LI66_06260.
Malonyl-[acyl-carrier protein] + Hexadecanoyl-[acp] <=> 3-Oxostearoyl-[acp]. Hexadecanoyl-[acp] + Malonyl-[acyl-carrier protein] <=> 3-Oxostearoyl-[acp] + Acyl-carrier protein + CO2 (R07762, EC 2.3.1.179, 2.3.1.41). Catalysed by 3-oxoacyl-[acyl-carrier-protein] synthase I: LI66_15555, LI66_21380; 3-oxoacyl-[acyl-carrier-protein] synthase II: LI66_08290, LI66_21395.
3-Oxostearoyl-[acp] <=> (3R)-3-Hydroxyoctadecanoyl-[acyl-carrier protein]. 3-Oxostearoyl-[acp] + NADPH + H+ <=> (3R)-3-Hydroxyoctadecanoyl-[acyl-carrier protein] + NADP+ (R07763, EC 1.1.1.100). Catalysed by 3-oxoacyl-[acyl-carrier protein] reductase: LI66_05715, fabG.
(3R)-3-Hydroxyoctadecanoyl-[acyl-carrier protein] <=> (2E)-Octadecenoyl-[acp]. (3R)-3-Hydroxyoctadecanoyl-[acyl-carrier protein] <=> (2E)-Octadecenoyl-[acp] + H2O (R07764, EC 2.3.1.-, 4.2.1.-). Catalysed by 3-hydroxyacyl-[acyl-carrier-protein] dehydratase: LI66_04125.
(2E)-Octadecenoyl-[acp] <=> Octadecanoyl-[acyl-carrier protein]. (2E)-Octadecenoyl-[acp] + NADH + H+ <=> Octadecanoyl-[acyl-carrier protein] + NAD+ (R07765, EC 1.3.1.9). Catalysed by enoyl-[acyl-carrier protein] reductase I: LI66_12125.
Octanoic acid <=> [Lipoyl-carrier protein E2]-N6-octanoyl-L-lysine. ATP + Octanoic acid + Lipoyl-carrier protein E2 <=> [Lipoyl-carrier protein E2]-N6-octanoyl-L-lysine + AMP + Diphosphate (R12429, EC 6.3.1.20). Catalysed by lipoate---protein ligase: lplA (LI66_03265).
